Path2Models BMID000000141495: D-Alanine metabolism
Organism: Bifidobacterium animalis subsp. lactis (strain BB-12)
2 reactions and 2 genes.
The model assigns no subsystems; reactions are grouped by the KEGG pathway of their KEGG reaction, so a group may be only a fragment of its pathway. Arrows are two-way because the pipeline did not curate directions.

reaction | equation | compartment | EC | gene rule | PMID
MNXR614_i: D-alanine:D-alanine ligase (ADP-forming) | H(+) + D-alanyl-D-alanine + ADP + phosphate <-> 2 D-alanine zwitterion + ATP | intracellular | 6.3.2.4 | BIF_01368 | -
MNXR626_i: alanine racemase | D-alanine zwitterion <-> L-alanine zwitterion | intracellular | 5.1.1.1 | BIF_02122 | -

Genes: BIF_01368, BIF_02122